Glycine, serine, alanine, and threonine metabolism in Acinetobacter baumannii AB 909 02 7
Subsystem of AGORA2 Acinetobacter baumannii AB 909 02 7, a genome-scale metabolic model of Acinetobacter baumannii AB 909 02 7, version 2.01. It holds 22 reactions and 25 genes.

reaction | equation | compartment | EC | gene rule | PMID
Aminoacetone:Oxygen Oxidoreductase (Deaminating) (Flavin-Containing) | ammonioacetone + Water + O2 => Hydrogen peroxide + methylglyoxal + Ammonium | cytosol | 1.4.3.21, 1.4.3.4, 1.4.3.6 | B766_RS0113475 | -
aspartate kinase, irreversible | L-aspartate + ATP => 4-Phospho-L-aspartate + ADP | cytosol | - | 1221270.3.189.peg | -
aspartate-semialdehyde dehydrogenase | L-Aspartate 4-semialdehyde + Nicotinamide adenine dinucleotide phosphate + hydrogenphosphate <=> 4-Phospho-L-aspartate + proton + Nicotinamide adenine dinucleotide phosphate - reduced | cytosol | 1.2.1.11 | 1221270.3.612_2.peg | -
choline dehydrogenase | Choline + Nicotinamide adenine dinucleotide => betaine aldehyde + proton + Nicotinamide adenine dinucleotide - reduced | cytosol | 1.1.1.-, 1.1.1.1 | B766_RS0114065 | -
betaine-aldehyde dehydrogenase | betaine aldehyde + Water + Nicotinamide adenine dinucleotide => glycine betaine + 2 proton + Nicotinamide adenine dinucleotide - reduced | cytosol | 1.2.1.8 | B766_RS0114070 | -
betaine-aldehyde dehydrogenase | betaine aldehyde + Water + Nicotinamide adenine dinucleotide phosphate => glycine betaine + 2 proton + Nicotinamide adenine dinucleotide phosphate - reduced | cytosol | 1.2.1.8 | B766_RS0114070 | -
pro-D[c]:oxygen oxidoreductase (deaminating) | O2 + D-proline => 1-pyrroline-2-carboxylate + Hydrogen peroxide + proton | cytosol | 1.4.3.3 | B766_RS0105605 | -
glycerate dehydrogenase | proton + 3-hydroxypyruvate + Nicotinamide adenine dinucleotide - reduced <=> D-glycerate + Nicotinamide adenine dinucleotide | cytosol | 1.1.1.29 | B766_RS0117260 | -
Glycerate dehydrogenase (NADP) | proton + 3-hydroxypyruvate + Nicotinamide adenine dinucleotide phosphate - reduced <=> D-glycerate + Nicotinamide adenine dinucleotide phosphate | cytosol | 1.1.1.79, 1.1.1.81 | B766_RS0117260 | -
homoserine dehydrogenase (NADH) | L-homoserine + Nicotinamide adenine dinucleotide <=> L-Aspartate 4-semialdehyde + proton + Nicotinamide adenine dinucleotide - reduced | cytosol | 1.1.1.3 | 1221270.3.1473.peg or 1221270.3.3629.peg | -
homoserine dehydrogenase (NADPH) | L-homoserine + Nicotinamide adenine dinucleotide phosphate <=> L-Aspartate 4-semialdehyde + proton + Nicotinamide adenine dinucleotide phosphate - reduced | cytosol | 1.1.1.3 | 1221270.3.1473.peg or 1221270.3.3629.peg | -
homoserine kinase | ATP + L-homoserine => ADP + proton + O-phosphonato-L-homoserine(2-) | cytosol | 2.7.1.39 | 1221270.3.1657_6.peg | -
Threonine Synthase | Water + O-phosphonato-L-homoserine(2-) => hydrogenphosphate + L-threonine | cytosol | 4.2.3.1 | 1221270.3.1472.peg | -
L-Threonine Deaminase | L-threonine => 2-Oxobutanoate + Ammonium | cytosol | 4.3.1.19 | 1221270.3.2545_3.peg or 1221270.3.913_2.peg | -
3-Phospho-D-glycerateNAD+ 2-oxidoreductase | 3-Phospho-D-glycerate + Nicotinamide adenine dinucleotide <=> 3-phosphonatooxypyruvate(3-) + proton + Nicotinamide adenine dinucleotide - reduced | cytosol | 1.1.1.95 | B766_RS0108160 | -
Phosphoserine Transaminase | 3-phosphonatooxypyruvate(3-) + L-glutamate => 2-Oxoglutarate + O-Phospho-L-serine | cytosol | 2.6.1.52 | 1221270.3.1948_2.peg | -
Phosphoserine Phosphatase (L-Serine) | Water + O-Phospho-L-serine => hydrogenphosphate + L-serine | cytosol | 3.1.3.3 | 1221270.3.2034_4.peg or 1221270.3.2133_4.peg or 1221270.3.378_4.peg or 1221270.3.627_4.peg or 1221270.3.930_4.peg | -
Glycine Hydroxymethyltransferase, Reversible | L-serine + 5,6,7,8-Tetrahydrofolate <=> Glycine + Water + 5,10-Methylenetetrahydrofolate | cytosol | 2.1.2.1 | 1221270.3.3408.peg | -
glycine-cleavage complex | Glycine + proton + Lipoylprotein => S-Aminomethyldihydrolipoylprotein + Carbon dioxide | cytosol | 1.4.4.2 | B766_RS0100655 | -
glycine cleavage complex | S-Aminomethyldihydrolipoylprotein + 5,6,7,8-Tetrahydrofolate => Dihydrolipolprotein + 5,10-Methylenetetrahydrofolate + Ammonium | cytosol | 2.1.2.10 | B766_RS0117855 and unknown gene | -
glycine-cleavage complex | Dihydrolipolprotein + Nicotinamide adenine dinucleotide => proton + Lipoylprotein + Nicotinamide adenine dinucleotide - reduced | cytosol | 1.8.1.4 | B766_RS0102440 or (B766_RS0100655 and B766_RS0117855) or unknown genes and B766_RS0117855) | -
d_Serine deaminase | D-serine => Ammonium + Pyruvate | cytosol | 4.3.1.18 | B766_RS0114310 | -

Genes: B766_RS0113475, 1221270.3.612_2.peg, 1221270.3.189.peg, B766_RS0114070, B766_RS0114065, B766_RS0105605, B766_RS0100655, B766_RS0117855, B766_RS0102440, 1221270.3.3408.peg, B766_RS0117260, 1221270.3.1473.peg, 1221270.3.3629.peg, 1221270.3.1657_6.peg, B766_RS0108160, 1221270.3.1948_2.peg, 1221270.3.2034_4.peg, 1221270.3.2133_4.peg, 1221270.3.378_4.peg, 1221270.3.627_4.peg, 1221270.3.930_4.peg, B766_RS0114310, 1221270.3.2545_3.peg, 1221270.3.913_2.peg, 1221270.3.1472.peg